TCA cycle VIII (Chlamydia) in an organism or community that the file does not name
Subsystem of R_bromii_L263 (cumbof/muODE), a genome-scale metabolic model of an organism or community that the file does not name. It holds 7 reactions and 2 genes.

1. L-Aspartate:2-oxoglutarate aminotransferase (rxn00260_c0), EC 2.6.1.1, 2.6.1.57, 2.6.1.27
   2-Oxoglutarate + L-Aspartate <=> L-Glutamate + Oxaloacetate  (cytosol)
   Genes: NZ_DS480312_1_502 or NZ_DS480325_1_35

2. L-Phenylalanine:2-oxoglutarate aminotransferase (rxn00493_c0), EC 2.6.1.1, 2.6.1.57, 2.6.1.27
   2-Oxoglutarate + L-Phenylalanine <=> L-Glutamate + Phenylpyruvate  (cytosol)
   Genes: NZ_DS480312_1_502 or NZ_DS480325_1_35

3. L-Tyrosine:2-oxoglutarate aminotransferase (rxn00527_c0), EC 2.6.1.1, 2.6.1.57, 2.6.1.27
   2-Oxoglutarate + L-Tyrosine <=> L-Glutamate + p-hydroxyphenylpyruvate  (cytosol)
   Genes: NZ_DS480312_1_502 or NZ_DS480325_1_35

4. L-Cysteine:2-oxoglutarate aminotransferase (rxn00647_c0), EC 2.6.1.1, 2.6.1.57, 2.6.1.27
   2-Oxoglutarate + L-Cysteine <=> L-Glutamate + Mercaptopyruvate  (cytosol)
   Genes: NZ_DS480312_1_502 or NZ_DS480325_1_35

5. L-Cysteate:2-oxoglutarate aminotransferase (rxn01757_c0), EC 2.6.1.1, 2.6.1.57, 2.6.1.27
   2-Oxoglutarate + L-Cysteate <=> L-Glutamate + 3-Sulfopyruvate  (cytosol)
   Genes: NZ_DS480312_1_502 or NZ_DS480325_1_35

6. 3-Sulfino-L-alanine:2-oxoglutarate aminotransferase (rxn01906_c0), EC 2.6.1.1, 2.6.1.57, 2.6.1.27
   2-Oxoglutarate + 3-Sulfinoalanine <=> L-Glutamate + 3-Sulfinopyruvate  (cytosol)
   Genes: NZ_DS480312_1_502 or NZ_DS480325_1_35

7. L-erythro-4-Hydroxyglutamate:2-oxoglutarate aminotransferase (rxn15507_c0), EC 2.6.1.1, 2.6.1.57, 2.6.1.27
   2-Oxoglutarate + (2S,4R)-2-amino-4-hydroxypentanedioate <=> L-Glutamate + (2R)-2-hydroxy-4-oxopentanedioate  (cytosol)
   Genes: NZ_DS480312_1_502 or NZ_DS480325_1_35

Genes: NZ_DS480312_1_502, NZ_DS480325_1_35